Histidine metabolism - Mycobacterium tuberculosis BT1
KEGG pathway mtut00340
Organism: Mycobacterium tuberculosis BT1 (Prokaryotes > Bacteria > Actinomycetota > Mycobacterium)
Genes are placed on KEGG's reference pathway by orthology. The organism may not use every step.
Class: Metabolism > Amino acid metabolism

Histidine biosynthesis, PRPP => histidine (module M00026, complete in this genome):
1) 5-Phospho-alpha-D-ribose 1-diphosphate <=> 1-(5-Phospho-D-ribosyl)-ATP. 1-(5-Phospho-D-ribosyl)-ATP + Diphosphate <=> ATP + 5-Phospho-alpha-D-ribose 1-diphosphate (R01071, EC 2.4.2.17). Catalysed by ATP phosphoribosyltransferase: hisG (HKBT1_2238).
2) 1-(5-Phospho-D-ribosyl)-ATP => Phosphoribosyl-AMP. 1-(5-Phospho-D-ribosyl)-ATP + H2O <=> Phosphoribosyl-AMP + Diphosphate (R04035, EC 3.6.1.31). Catalysed by phosphoribosyl-ATP pyrophosphohydrolase: hisE (HKBT1_2239).
3) Phosphoribosyl-AMP => 5-(5-Phospho-D-ribosylaminoformimino)-1-(5-phosphoribosyl)-imidazole-4-carboxamide. Phosphoribosyl-AMP + H2O <=> 5-(5-Phospho-D-ribosylaminoformimino)-1-(5-phosphoribosyl)-imidazole-4-carboxamide (R04037, EC 3.5.4.19). Catalysed by phosphoribosyl-AMP cyclohydrolase: hisI (HKBT1_1694).
4) 5-(5-Phospho-D-ribosylaminoformimino)-1-(5-phosphoribosyl)-imidazole-4-carboxamide <=> N-(5'-Phospho-D-1'-ribulosylformimino)-5-amino-1-(5''-phospho-D-ribosyl)-4-imidazolecarboxamide (R04640, EC 5.3.1.16). Catalysed by phosphoribosyl isomerase A: hisA (HKBT1_1691).
5) N-(5'-Phospho-D-1'-ribulosylformimino)-5-amino-1-(5''-phospho-D-ribosyl)-4-imidazolecarboxamide => D-erythro-1-(Imidazol-4-yl)glycerol 3-phosphate. N-(5'-Phospho-D-1'-ribulosylformimino)-5-amino-1-(5''-phospho-D-ribosyl)-4-imidazolecarboxamide + L-Glutamine <=> D-erythro-1-(Imidazol-4-yl)glycerol 3-phosphate + 1-(5'-Phosphoribosyl)-5-amino-4-imidazolecarboxamide + L-Glutamate (R04558, EC 4.3.2.10). Catalysed by imidazole glycerol-phosphate synthase subunit HisF: hisF (HKBT1_1693); imidazole glycerol-phosphate synthase subunit HisH: hisH (HKBT1_1690).
6) D-erythro-1-(Imidazol-4-yl)glycerol 3-phosphate => 3-(Imidazol-4-yl)-2-oxopropyl phosphate. D-erythro-1-(Imidazol-4-yl)glycerol 3-phosphate <=> 3-(Imidazol-4-yl)-2-oxopropyl phosphate + H2O (R03457, EC 4.2.1.19). Catalysed by imidazoleglycerol-phosphate dehydratase: hisB (HKBT1_1689).
7) 3-(Imidazol-4-yl)-2-oxopropyl phosphate <=> L-Histidinol phosphate. L-Histidinol phosphate + 2-Oxoglutarate <=> 3-(Imidazol-4-yl)-2-oxopropyl phosphate + L-Glutamate (R03243, EC 2.6.1.9). Catalysed by histidinol-phosphate aminotransferase: hisC1 (HKBT1_1688), cobC (HKBT1_2353), hisC2 (HKBT1_3983).
8) L-Histidinol phosphate => L-Histidinol. L-Histidinol phosphate + H2O <=> L-Histidinol + Orthophosphate (R03013, EC 3.1.3.15). Catalysed by histidinol-phosphatase: HKBT1_3301.
9) L-Histidinol => L-Histidinal. L-Histidinol + NAD+ <=> L-Histidinal + NADH + H+ (R03012, EC 1.1.1.23). Catalysed by histidinol dehydrogenase: hisD (HKBT1_1687).
10) L-Histidinal => L-Histidine. L-Histidinal + H2O + NAD+ <=> L-Histidine + NADH + H+ (R01163, EC 1.1.1.23). Catalysed by histidinol dehydrogenase: hisD.

Ergothioneine biosynthesis, bacteria, histidine => ergothioneine (module M01062, complete in this genome):
1) L-Glutamate + L-Cysteine => gamma-L-Glutamyl-L-cysteine. ATP + L-Glutamate + L-Cysteine <=> ADP + Orthophosphate + gamma-L-Glutamyl-L-cysteine (R00894, EC 6.3.2.2). Catalysed by glutamate---cysteine ligase: gshA (HKBT1_3909).
2) New starting compound: L-Histidine => Hercynine. L-Histidine + 3 S-Adenosyl-L-methionine + H+ <=> Hercynine + 3 S-Adenosyl-L-homocysteine (R01169, EC 2.1.1.44). Catalysed by L-histidine Nalpha-methyltransferase: HKBT1_3906.
3) gamma-L-Glutamyl-L-cysteine + Hercynine => gamma-L-Glutamyl-S-(hercyn-2-yl)-L-cysteine S-oxide. Hercynine + gamma-L-Glutamyl-L-cysteine + Oxygen <=> gamma-L-Glutamyl-S-(hercyn-2-yl)-L-cysteine S-oxide + H2O (R11013, EC 1.14.99.50). Catalysed by gamma-glutamyl hercynylcysteine S-oxide synthase: HKBT1_3908.
4) gamma-L-Glutamyl-S-(hercyn-2-yl)-L-cysteine S-oxide => S-(Hercyn-2-yl)-L-cysteine S-oxide. gamma-L-Glutamyl-S-(hercyn-2-yl)-L-cysteine S-oxide + H2O <=> S-(Hercyn-2-yl)-L-cysteine S-oxide + L-Glutamate (R11021, EC 3.5.1.118). Catalysed by gamma-glutamyl hercynylcysteine S-oxide hydrolase: HKBT1_3907.
5) S-(Hercyn-2-yl)-L-cysteine S-oxide => Ergothioneine. S-(Hercyn-2-yl)-L-cysteine S-oxide + Reduced acceptor <=> Ergothioneine + Pyruvate + Ammonia + Acceptor (R11023, EC 4.4.1.36). Catalysed by hercynylcysteine S-oxide lyase: HKBT1_3905.

Further reactions:
- Imidazole-4-acetaldehyde => Imidazole-4-acetate. Imidazole-4-acetaldehyde + NAD+ + H2O <=> Imidazole-4-acetate + NADH + H+ (R04065, EC 1.2.1.3). Catalysed by aldehyde dehydrogenase (NAD+): HKBT1_0158, HKBT1_0239, aldA (HKBT1_0807).
- N-Methylhistamine => Methylimidazole acetaldehyde. N-Methylhistamine + H2O + Oxygen <=> Methylimidazole acetaldehyde + Ammonia + Hydrogen peroxide (R04674, EC 1.4.3.4). Catalysed by monoamine oxidase: aofH (HKBT1_3334).

Modules complete in this genome:
- Histidine biosynthesis, PRPP => histidine (M00026)
- Ergothioneine biosynthesis, bacteria, histidine => ergothioneine (M01062)
